Fatty acid oxidation in Paenibacillus graminis
Subsystem of Paenibacillus_graminis_C4D1M (opencobra/cobratoolbox), a genome-scale metabolic model of Paenibacillus graminis. It holds 23 reactions and 39 genes.

- Acetyl-CoA + Butanoyl-CoA ⇌ CoA + 3-Oxohexanoyl-CoA in the cytosol. acetyl-CoA C-acyltransferase (butanoyl-CoA) (r) (EC 2.3.1.16, 2.3.1.9), encoded by (g.1267.peg.4094 or g.1267.peg.5316 or g.1267.peg.1422 or g.1267.peg.1255 or g.1267.peg.4387 or g.1267.peg.1802 or g.1267.peg.484 or g.1267.peg.5468 or g.1267.peg.177 or g.1267.peg.4578) or (g.1267.peg.1255 or g.1267.peg.1422 or g.1267.peg.5316 or g.1267.peg.4094 or g.1267.peg.5275 or g.1267.peg.1235 or g.1267.peg.4578 or g.1267.peg.177).
- Acetyl-CoA + Hexanoyl-CoA (n-C6:0CoA) ⇌ CoA + 3-Oxooctanoyl-CoA in the cytosol. acetyl-CoA C-acyltransferase (hexanoyl-CoA) (r) (EC 2.3.1.9), encoded by g.1267.peg.177 or g.1267.peg.484 or g.1267.peg.5468 or g.1267.peg.4578 or g.1267.peg.1802 or g.1267.peg.4387 or g.1267.peg.4094 or g.1267.peg.5316 or g.1267.peg.1255 or g.1267.peg.1422.
- Acetyl-CoA + Octanoyl-CoA (n-C8:0CoA) ⇌ CoA + 3-Oxodecanoyl-CoA in the cytosol. acetyl-CoA C-acyltransferase (octanoyl-CoA) (r) (EC 2.3.1.16, 2.3.1.9), encoded by g.1267.peg.4578 or g.1267.peg.5468 or g.1267.peg.484 or g.1267.peg.177 or g.1267.peg.1802 or g.1267.peg.4387 or g.1267.peg.5316 or g.1267.peg.1255 or g.1267.peg.1422 or g.1267.peg.4094.
- Acetyl-CoA + Decanoyl-CoA (n-C10:0CoA) ⇌ CoA + 3-Oxododecanoyl-CoA in the cytosol. acetyl-CoA C-acyltransferase (decanoyl-CoA) (r) (EC 2.3.1.9), encoded by g.1267.peg.1802 or g.1267.peg.177 or g.1267.peg.484 or g.1267.peg.5468 or g.1267.peg.4578 or g.1267.peg.4094 or g.1267.peg.1255 or g.1267.peg.1422 or g.1267.peg.5316 or g.1267.peg.4387.
- Acetyl-CoA + Dodecanoyl-CoA (n-C12:0CoA) ⇌ CoA + 3-Oxotetradecanoyl-CoA in the cytosol. acetyl-CoA C-acyltransferase (dodecanoyl-CoA) (r) (EC 2.3.1.16, 2.3.1.9), encoded by g.1267.peg.4094 or g.1267.peg.1255 or g.1267.peg.1422 or g.1267.peg.5316 or g.1267.peg.4387 or g.1267.peg.1802 or g.1267.peg.484 or g.1267.peg.5468 or g.1267.peg.177 or g.1267.peg.4578.
- H2O + Octanoyl-ACP (n-C8:0ACP) → H+ + acyl carrier protein + octanoate (n-C8:0) in the cytosol. fatty-acyl-ACP hydrolase (EC 3.1.2.21), encoded by g.1267.peg.2427.
- acyl carrier protein + Acetyl-CoA ⇌ CoA + Acetyl-ACP in the cytosol. Acetyl-CoA ACP transacylase (EC 2.3.1.-, 2.3.1.179, 2.3.1.180), encoded by g.1267.peg.4895 and (g.1267.peg.2043 or g.1267.peg.4761 or g.1267.peg.3989 or g.1267.peg.3456 or g.1267.peg.4356).
- acyl carrier protein + Malonyl-CoA ⇌ CoA + Malonyl-[acyl-carrier protein] in the cytosol. Malonyl-CoA-ACP transacylase (EC 2.3.1.-, 2.3.1.0, 2.3.1.39), encoded by g.1267.peg.4726 or g.1267.peg.4367.
- ATP + CoA + tetradecanoate (n-C14:0) ⇌ AMP + Diphosphate + Tetradecanoyl-CoA (n-C14:0CoA) in the cytosol. fatty-acid--CoA ligase (tetradecanoate), encoded by g.1267.peg.2338 or g.1267.peg.4244 or g.1267.peg.3628 or g.1267.peg.200 or g.1267.peg.4548 or g.1267.peg.5822 or g.1267.peg.5778 or g.1267.peg.3488 or g.1267.peg.5111 or g.1267.peg.4952 or g.1267.peg.6108 or g.1267.peg.4137 or g.1267.peg.2692 or g.1267.peg.6049 or g.1267.peg.4036 or g.1267.peg.4776 or g.1267.peg.4068.
- Acetyl-CoA + Tetradecanoyl-CoA (n-C14:0CoA) ⇌ CoA + 3-oxopalmitoyl-CoA(4-) in the cytosol. acetyl-CoA C-acyltransferase (tetradecanoyl-CoA) (r) (EC 2.3.1.155, 2.3.1.16, 2.3.1.9), encoded by g.1267.peg.5316 or g.1267.peg.1255 or g.1267.peg.1422 or g.1267.peg.4094 or g.1267.peg.4387 or g.1267.peg.1802 or g.1267.peg.4578 or g.1267.peg.5468 or g.1267.peg.484 or g.1267.peg.177.
- ATP + CoA + Hexadecenoate (n-C16:1) ⇌ AMP + Diphosphate + Hexadecenoyl-CoA (n-C16:1CoA) in the cytosol. fatty-acid--CoA ligase (hexadecenoate), encoded by g.1267.peg.5778 or g.1267.peg.5822 or g.1267.peg.4548 or g.1267.peg.3628 or g.1267.peg.4244 or g.1267.peg.200 or g.1267.peg.2338 or g.1267.peg.4952 or g.1267.peg.3488 or g.1267.peg.5111 or g.1267.peg.6049 or g.1267.peg.2692 or g.1267.peg.4137 or g.1267.peg.6108 or g.1267.peg.4068 or g.1267.peg.4776 or g.1267.peg.4036.
- ATP + CoA + Fatty acid (Anteiso-C15:0) ⇌ AMP + Diphosphate + fa4coa,Anteiso-C15:0 CoA Anteisopentadecanoyl-CoA in the cytosol. fatty-acid--CoA ligase (ANTEISO15), encoded by g.1267.peg.4244 or g.1267.peg.3628 or g.1267.peg.200 or g.1267.peg.2338 or g.1267.peg.5778 or g.1267.peg.4548 or g.1267.peg.5822 or g.1267.peg.5111 or g.1267.peg.3488 or g.1267.peg.4952 or g.1267.peg.4137 or g.1267.peg.6108 or g.1267.peg.2692 or g.1267.peg.6049 or g.1267.peg.4036 or g.1267.peg.4776 or g.1267.peg.4068.
- ATP + CoA + Fatty acid (Anteiso-C17:0) ⇌ AMP + Diphosphate + fa12coa,Anteiso-C17:0 CoA Anteisoheptadecanoyl-CoA in the cytosol. fatty-acid--CoA ligase (ANTEISO17), encoded by g.1267.peg.4036 or g.1267.peg.4776 or g.1267.peg.4068 or g.1267.peg.4137 or g.1267.peg.6108 or g.1267.peg.2692 or g.1267.peg.6049 or g.1267.peg.3488 or g.1267.peg.5111 or g.1267.peg.4952 or g.1267.peg.3628 or g.1267.peg.200 or g.1267.peg.4244 or g.1267.peg.2338 or g.1267.peg.5778 or g.1267.peg.4548 or g.1267.peg.5822.
- ATP + CoA + Fatty acid (Iso-C14:0) ⇌ AMP + Diphosphate + fa1coa,Iso-C14:0 CoA Isotetradecanoyl-CoA in the cytosol. fatty-acid--CoA ligase (ISO14), encoded by g.1267.peg.3488 or g.1267.peg.5111 or g.1267.peg.4952 or g.1267.peg.2338 or g.1267.peg.4244 or g.1267.peg.3628 or g.1267.peg.200 or g.1267.peg.4548 or g.1267.peg.5822 or g.1267.peg.5778 or g.1267.peg.4036 or g.1267.peg.4776 or g.1267.peg.4068 or g.1267.peg.6108 or g.1267.peg.4137 or g.1267.peg.2692 or g.1267.peg.6049.
- ATP + CoA + Fatty acid (Iso-C15:0) ⇌ AMP + Diphosphate + fa3coa,Iso-C15:0 CoA Isopentadecanoyl-CoA in the cytosol. fatty-acid--CoA ligase (ISO15), encoded by g.1267.peg.4036 or g.1267.peg.4776 or g.1267.peg.4068 or g.1267.peg.6108 or g.1267.peg.4137 or g.1267.peg.2692 or g.1267.peg.6049 or g.1267.peg.5111 or g.1267.peg.3488 or g.1267.peg.4952 or g.1267.peg.2338 or g.1267.peg.3628 or g.1267.peg.4244 or g.1267.peg.200 or g.1267.peg.4548 or g.1267.peg.5822 or g.1267.peg.5778.
- ATP + CoA + Fatty acid (iso-C16:0) ⇌ AMP + Diphosphate + fa6coa,Iso-C16:0 CoA Isohexadecanoyl-CoA in the cytosol. fatty-acid--CoA ligase (ISO16), encoded by g.1267.peg.4548 or g.1267.peg.5822 or g.1267.peg.5778 or g.1267.peg.2338 or g.1267.peg.3628 or g.1267.peg.200 or g.1267.peg.4244 or g.1267.peg.4952 or g.1267.peg.5111 or g.1267.peg.3488 or g.1267.peg.2692 or g.1267.peg.6049 or g.1267.peg.6108 or g.1267.peg.4137 or g.1267.peg.4776 or g.1267.peg.4068 or g.1267.peg.4036.
- ATP + CoA + Fatty acid (Iso-C17:0) ⇌ AMP + Diphosphate + fa11coa, Iso-C17:0 CoA Isoheptadecanoyl-CoA in the cytosol. fatty-acid--CoA ligase (ISO17), encoded by g.1267.peg.5778 or g.1267.peg.4548 or g.1267.peg.5822 or g.1267.peg.200 or g.1267.peg.3628 or g.1267.peg.4244 or g.1267.peg.2338 or g.1267.peg.4952 or g.1267.peg.5111 or g.1267.peg.3488 or g.1267.peg.2692 or g.1267.peg.6049 or g.1267.peg.4137 or g.1267.peg.6108 or g.1267.peg.4776 or g.1267.peg.4068 or g.1267.peg.4036.
- H2O + Palmitoyl-CoA (n-C16:0CoA) → H+ + CoA + Hexadecanoate (n-C16:0) in the cytosol. fatty-acid-CoA thioesterase (hexadecanoate) (EC 3.1.2.2, 3.1.2.22), encoded by g.1267.peg.5321.
- ATP + CoA + Hexadecanoate (n-C16:0) ⇌ AMP + Diphosphate + Palmitoyl-CoA (n-C16:0CoA) in the cytosol. fatty-acid--CoA ligase (hexadecanoate) (EC 6.2.1.3), encoded by g.1267.peg.200 or g.1267.peg.3628 or g.1267.peg.4244 or g.1267.peg.2338 or g.1267.peg.5778 or g.1267.peg.4548 or g.1267.peg.5822 or g.1267.peg.3488 or g.1267.peg.5111 or g.1267.peg.4952 or g.1267.peg.4137 or g.1267.peg.6108 or g.1267.peg.2692 or g.1267.peg.6049 or g.1267.peg.4036 or g.1267.peg.4776 or g.1267.peg.4068.
- H2O + Stearoyl-CoA (n-C18:0CoA) → H+ + CoA + octadecanoate (n-C18:0) in the cytosol. fatty-acid-CoA thioesterase (octadecanoate) (EC 3.1.2.2), encoded by g.1267.peg.5321.
- ATP + CoA + octadecanoate (n-C18:0) ⇌ AMP + Diphosphate + Stearoyl-CoA (n-C18:0CoA) in the cytosol. fatty-acid--CoA ligase (octadecanoate) (EC 6.2.1.3), encoded by g.1267.peg.4137 or g.1267.peg.6108 or g.1267.peg.6049 or g.1267.peg.2692 or g.1267.peg.4036 or g.1267.peg.4068 or g.1267.peg.4776 or g.1267.peg.200 or g.1267.peg.3628 or g.1267.peg.4244 or g.1267.peg.2338 or g.1267.peg.5778 or g.1267.peg.5822 or g.1267.peg.4548 or g.1267.peg.5111 or g.1267.peg.3488 or g.1267.peg.4952.
- H2O + Octadecenoyl-CoA (n-C18:1CoA) → H+ + CoA + octadecenoate (n-C18:1) in the cytosol. fatty-acid-CoA thioesterase (octadecenoate), encoded by g.1267.peg.5321.
- ATP + CoA + octadecenoate (n-C18:1) ⇌ AMP + Diphosphate + Octadecenoyl-CoA (n-C18:1CoA) in the cytosol. fatty-acid--CoA ligase (octadecenoate), encoded by g.1267.peg.4952 or g.1267.peg.3488 or g.1267.peg.5111 or g.1267.peg.5778 or g.1267.peg.5822 or g.1267.peg.4548 or g.1267.peg.3628 or g.1267.peg.200 or g.1267.peg.4244 or g.1267.peg.2338 or g.1267.peg.4068 or g.1267.peg.4776 or g.1267.peg.4036 or g.1267.peg.6049 or g.1267.peg.2692 or g.1267.peg.4137 or g.1267.peg.6108.

Genes: g.1267.peg.4094, g.1267.peg.5316, g.1267.peg.1422, g.1267.peg.1255, g.1267.peg.4387, g.1267.peg.1802, g.1267.peg.484, g.1267.peg.5468, g.1267.peg.177, g.1267.peg.4578, g.1267.peg.5275, g.1267.peg.1235, g.1267.peg.4895, g.1267.peg.2043, g.1267.peg.4761, g.1267.peg.3989, g.1267.peg.3456, g.1267.peg.4356, g.1267.peg.2427, g.1267.peg.5321, g.1267.peg.2338, g.1267.peg.4244, g.1267.peg.3628, g.1267.peg.200, g.1267.peg.4548, g.1267.peg.5822, g.1267.peg.5778, g.1267.peg.3488, g.1267.peg.5111, g.1267.peg.4952, g.1267.peg.6108, g.1267.peg.4137, g.1267.peg.2692, g.1267.peg.6049, g.1267.peg.4036, g.1267.peg.4776, g.1267.peg.4068, g.1267.peg.4726, g.1267.peg.4367